Nicotinate and nicotinamide metabolism in an organism or community that the file does not name
Subsystem of FNEB7-bin-2_model_KBase_model (celawson87/reverseEcology), a genome-scale metabolic model of an organism or community that the file does not name. It holds 5 reactions and 8 genes.
The model file names no subsystems; reactions are grouped by the subsystem or pathway that their identifiers have in BiGG, VMH, KEGG or MetaCyc, so a group may be only a fragment of its pathway.

1. NADPH:NAD+ oxidoreductase (B-specific) (rxn00083_c0), EC 1.6.1.1, 1.6.1.2, 1.6.1.3
   NAD + NADPH <-> NADH + NADP  (cytosol_0)
   Genes: ((FNEB7-bin-2.genome.CDS.2444 or FNEB7-bin-2.genome.CDS.2445 or FNEB7-bin-2.genome.CDS.2443)) or ((FNEB7-bin-2.genome.CDS.2442))

2. ATP:N-ribosylnicotinamide 5'-phosphotransferase (rxn01671_c0), EC 2.7.1.22
   ATP + N-Ribosylnicotinamide <-> ADP + H+ + Nicotinamide ribonucleotide  (cytosol_0)
   Genes: FNEB7-bin-2.genome.CDS.1551

3. L aspartate oxygen oxidoreductase (rxn00338_c0), EC 1.4.3.16
   O2 + L-Aspartate -> H2O2 + H+ + Iminoaspartate  (cytosol_0)
   Genes: FNEB7-bin-2.genome.CDS.2403

4. glycerone phosphate iminosuccinate alkyltransferase cyclizing (rxn02988_c0), EC 2.5.1.72
   Glycerone-phosphate + Iminoaspartate -> 2 H2O + Phosphate + Quinolinate  (cytosol_0)
   Genes: FNEB7-bin-2.genome.CDS.2383

5. Nicotinate nucleotide pyrophosphate phosphoribosyltransferase carboxylating (rxn02402_c0), EC 2.4.2.19
   H+ + PRPP + Quinolinate -> CO2 + PPi + Nicotinate ribonucleotide  (cytosol_0)
   Genes: FNEB7-bin-2.genome.CDS.2404